One subsystem of eciSM966_batch (ecModels, model), a genome-scale metabolic model of an organism that the file does not name: 31 reactions and 10 genes.

1. S-Aminomethyldihydrolipoylprotein:(6S)-tetrahydrofolate aminomethyltransferase (ammonia-forming) (No1)
   5-formyltetrahydrofolic acid + H+ + 1.3291e-05 prot_W0TBW1 → 5,10-methenyl-THF + H2O  (cytoplasm)
   Genes: GCV1 [KLMA_50231]

2. 5,10-Methenyltetrahydrofolate 5-hydrolase (decyclizing), EC 3.5.4.9
   5,10-methenyl-THF + H2O → 10-formyl-THF + H+  (cytoplasm)
   Genes: ADE3 [KLMA_60087] or MIS1 [KLMA_70359]

3. 5,10-Methenyltetrahydrofolate 5-hydrolase (decyclizing) (reversible), EC 3.5.4.9
   10-formyl-THF + H+ → 5,10-methenyl-THF + H2O  (cytoplasm)
   Genes: ADE3 [KLMA_60087] or MIS1 [KLMA_70359]

4. 5,10-methylenetetrahydrofolate:NADP+ oxidoreductase (reversible), EC 1.5.1.5
   5,10-methenyl-THF + NADPH → 5,10-methylenetetrahydrofolate + NADP(+)  (cytoplasm)
   Genes: ADE3 [KLMA_60087] or MIS1 [KLMA_70359]

5. 5,10-methylenetetrahydrofolate:NADP+ oxidoreductase, EC 1.5.1.5
   5,10-methylenetetrahydrofolate + NADP(+) → 5,10-methenyl-THF + NADPH  (cytoplasm)
   Genes: ADE3 [KLMA_60087] or MIS1 [KLMA_70359]

6. 5-phospho-ribosyl-glycineamide[c]+5,10-methenyl-THF[c]+H2O[c] => 5-phosphoribosyl-N-formylglycineamide[c]+H+[c]+THF[c] (No1)
   5-phospho-ribosyl-glycineamide + 5,10-methenyl-THF + H2O + 3.7037e-05 prot_W0T966 → 5-phosphoribosyl-N-formylglycineamide + THF  (cytoplasm)
   Genes: ADE8 [KLMA_30650]

7. Formate:tetrahydrofolate ligase (ADP-forming), EC 6.3.4.3
   ATP + formate + THF → 10-formyl-THF + ADP + 2 H+ + phosphate  (cytoplasm)
   Genes: ADE3 [KLMA_60087] or MIS1 [KLMA_70359]

8. 10-Formyltetrahydrofolate:L-methionyl-tRNA N-formyltransferase (No1)
   10-formyl-THF + Met-tRNA(Met) + 0.0021368 prot_W0T6R8 → fMet-tRNA(fMet) + H+ + THF  (cytoplasm)
   Genes: KLMA_20043

9. 5,10-methylenetetrahydrofolate:NAD+ oxidoreductase (reversible) (No1)
   5,10-methenyl-THF + NADH + 0.00017042 prot_W0T5E4 → 5,10-methylenetetrahydrofolate + NAD  (cytoplasm)
   Genes: folD [KLMA_10419]

10. 5,10-methylenetetrahydrofolate:NAD+ oxidoreductase (No1)
   5,10-methylenetetrahydrofolate + NAD + 0.00017042 prot_W0T5E4 → 5,10-methenyl-THF + NADH  (cytoplasm)
   Genes: folD [KLMA_10419]

11. 5-methyltetrahydrofolate:NAD+ oxidoreductase (reversible) (arm)
   5,10-methylenetetrahydrofolate + H+ + NADH → pmet_r_1020_REV  (cytoplasm)
   Genes: MET12 [KLMA_60378] or MET13 [KLMA_20276]

12. 5-methyltetrahydrofolate:NAD+ oxidoreductase (reversible) (No1)
   1.7361e-06 prot_W0THR2 + pmet_r_1020_REV → 5-methyltetrahydrofolate + NAD  (cytoplasm)
   Genes: MET12 [KLMA_60378]

13. 5-methyltetrahydrofolate:NAD+ oxidoreductase (arm)
   5-methyltetrahydrofolate + NAD → pmet_r_1020  (cytoplasm)
   Genes: MET12 [KLMA_60378] or MET13 [KLMA_20276]

14. 5-methyltetrahydrofolate:NAD+ oxidoreductase (No1)
   pmet_r_1020 + 1.7361e-06 prot_W0THR2 → 5,10-methylenetetrahydrofolate + H+ + NADH  (cytoplasm)
   Genes: MET12 [KLMA_60378]

15. 5-methyltetrahydrofolate:NAD+ oxidoreductase (No2)
   pmet_r_1020 + 1.7361e-06 prot_W0T9G2 → 5,10-methylenetetrahydrofolate + H+ + NADH  (cytoplasm)
   Genes: MET13 [KLMA_20276]

16. 5-methyltetrahydrofolate:NAD+ oxidoreductase (reversible) (No2)
   1.7361e-06 prot_W0T9G2 + pmet_r_1020_REV → 5-methyltetrahydrofolate + NAD  (cytoplasm)
   Genes: MET13 [KLMA_20276]

17. dihydrofolate:NADP+ oxidoreductase (No1)
   dihydrofolic acid + NADP(+) + 2.4155e-05 prot_W0T6I8 → folate + H+ + NADPH  (cytoplasm)
   Genes: DFR1 [KLMA_20779]

18. 5,6,7,8-tetrahydrofolate:NAD+ oxidoreductase (No1)
   folate + 4 H+ + 2 NADH + 0.0002572 prot_W0T6I8 → 2 NAD + THF  (cytoplasm)
   Genes: DFR1 [KLMA_20779]

19. 5,6,7,8-tetrahydrofolate:NADP+ oxidoreductase (No1)
   folate + 4 H+ + 2 NADPH + 9.1224e-06 prot_W0T6I8 → 2 NADP(+) + THF  (cytoplasm)
   Genes: DFR1 [KLMA_20779]

20. dihydrofolate:NAD+ oxidoreductase (reversible) (No1)
   folate + H+ + NADH + 0.0002572 prot_W0T6I8 → dihydrofolic acid + NAD  (cytoplasm)
   Genes: DFR1 [KLMA_20779]

21. 5,6,7,8-tetrahydrofolate:NAD+ oxidoreductase (No1)
   dihydrofolic acid + 3 H+ + NADH + 2.4155e-05 prot_W0T6I8 → NAD + THF  (cytoplasm)
   Genes: DFR1 [KLMA_20779]

22. 5,6,7,8-tetrahydrofolate:NADP+ oxidoreductase (No1)
   dihydrofolic acid + 3 H+ + NADPH + 4.5612e-06 prot_W0T6I8 → NADP(+) + THF  (cytoplasm)
   Genes: DFR1 [KLMA_20779]

23. dihydrofolate:NAD+ oxidoreductase (No1)
   dihydrofolic acid + NAD + 2.4155e-05 prot_W0T6I8 → folate + H+ + NADH  (cytoplasm)
   Genes: DFR1 [KLMA_20779]

24. dihydrofolate:NADP+ oxidoreductase (reversible) (No1)
   folate + H+ + NADPH + 4.5612e-06 prot_W0T6I8 → dihydrofolic acid + NADP(+)  (cytoplasm)
   Genes: DFR1 [KLMA_20779]

25. 5-Formyltetrahydrofolate cyclo-ligase (ADP-forming) (No1)
   5-formyltetrahydrofolic acid + ATP + 0.00027778 prot_W0T403 → 5,10-methenyl-THF + ADP + phosphate  (cytoplasm)
   Genes: FAU1 [KLMA_10513]

26. Formate:tetrahydrofolate ligase (ADP-forming), EC 6.3.4.3
   ATP + formate + THF → 10-formyl-THF + ADP + 2 H+ + phosphate  (mitochondrion)
   Genes: ADE3 [KLMA_60087] or MIS1 [KLMA_70359]

27. 5,10-Methenyltetrahydrofolate 5-hydrolase (decyclizing) (reversible), EC 3.5.4.9
   10-formyl-THF + H+ → 5,10-methenyl-THF + H2O  (mitochondrion)
   Genes: ADE3 [KLMA_60087] or MIS1 [KLMA_70359]

28. 5,10-Methenyltetrahydrofolate 5-hydrolase (decyclizing), EC 3.5.4.9
   5,10-methenyl-THF + H2O → 10-formyl-THF + H+  (mitochondrion)
   Genes: ADE3 [KLMA_60087] or MIS1 [KLMA_70359]

29. 10-Formyltetrahydrofolate:L-methionyl-tRNA N-formyltransferase (No1)
   10-formyl-THF [mitochondrion] + Met-tRNA(Met) [mitochondrion] + 0.0021368 prot_W0T6R8 [cytoplasm] → fMet-tRNA(fMet) [mitochondrion] + H+ [mitochondrion] + THF [mitochondrion]
   Genes: KLMA_20043

30. 5,10-methylenetetrahydrofolate:NADP+ oxidoreductase (reversible), EC 1.5.1.5
   5,10-methenyl-THF + NADPH → 5,10-methylenetetrahydrofolate + NADP(+)  (mitochondrion)
   Genes: ADE3 [KLMA_60087] or MIS1 [KLMA_70359]

31. 5,10-methylenetetrahydrofolate:NADP+ oxidoreductase, EC 1.5.1.5
   5,10-methylenetetrahydrofolate + NADP(+) → 5,10-methenyl-THF + NADPH  (mitochondrion)
   Genes: ADE3 [KLMA_60087] or MIS1 [KLMA_70359]

Subsystem: One carbon pool by folate